Cardiolipin Biosynthesis CL(14:1(11Z)/18:1(11Z)/18:1(11Z)/18:1(11Z)) (SMP0009415, PW010273)

Organism: Saccharomyces cerevisiae
Category: Metabolite Pathway / Metabolic

Summary:
The biosynthesis of cardiolipin (CL) begins in the endoplasmic reticulum. Glycerone phosphate interacts with an NADPH resulting in the release of NADP and glycerol 3-phosphate. Glycerol 3-phosphate reacts with glycerol-3-phosphate O-acyltransferase resulting in the release of 1-acyl-sn-glycerol 3-phosphate (lysophosphatidic acid or LysoPA). The resulting compound reacts with an acyl-CoA via lysophosphatidate acyltransferase, resulting in the release of a phosphatidic acid (PA or 1,2-diacyl-sn-glycerol 3-phosphate). Phosphatidic acid is transported to the mitochondrial outer membrane. Once in, it gets transported into the mitochondrial inner membrane. The phosphatidic acid reacts with cytidine triphosphate through a phosphatidate cytidyltransferase resulting in the release of a CDP-diacylglycerol (CDP-DG). The resulting compound reacts with a glycerol 3-phosphate through a CDP-diacylglycerol-glycerol-3-phosphate 3-phosphatidyltransferase resulting in the release of cytidine monophosphate and phosphatidylglycerophosphate (PGP). PGP reacts with phosphatidylglycerophosphatase GEP4 resulting in the release of phosphatidylglycerol (PG). PG reacts with a CDP-DG through a cardiolipin synthase resulting in the release of CL and cytidine monophosphate. Cardiolipin remodelling begins with the removal of an acyl chain to form 1-monolysocardiolipin (1-MLCL) via the lipase Cld1p. This is followed by the enzyme Taz1p transferring an acyl chain from a phospholipid (e.g. phosphatidylcholine) to reform cardiolipin.

Steps:
1. Hydrogen Ion + Glycerone phosphate + NADPH => NADP + Glycerol 3-phosphate
2. (2E)-Hexadecenoyl-CoA + Glycerol 3-phosphate => Coenzyme A + 1-palmitoylglycerol 3-phosphate; catalysed by Glycerol-3-phosphate O-acyltransferase (GPT2, SCT1)
3. Palmityl-CoA + 1-palmitoylglycerol 3-phosphate => Coenzyme A + PA(14:1(11Z)/18:1(11Z)); catalysed by oleoyl-CoA: lysophosphatidate acyltransferase (LOA1, ALE1, TGL4, SLC1, TGL5)
4. Transport: PA(14:1(11Z)/18:1(11Z)) [Mitochondrial Outer Membrane] => PA(14:1(11Z)/18:1(11Z)) [Inner Membrane]; transporter: Ups1/Mdm35p heterodimer (UPS1, MDM35)
5. Transport: PA(14:1(11Z)/18:1(11Z)) [Endoplasmic Reticulum] => PA(14:1(11Z)/18:1(11Z)) [Mitochondrial Outer Membrane]; transporter: ERMES COMPLEX (MMM1, MDM12, MDM10, MDM34)
6. PA(14:1(11Z)/18:1(11Z)) + Cytidine triphosphate + Hydrogen Ion => Pyrophosphate + CDP-DG(14:1(11Z)/18:1(11Z)); catalysed by Phosphatidate cytidylyltransferase (CDS1, TAM41); EC 2.7.7.41
7. Glycerol 3-phosphate + CDP-DG(14:1(11Z)/18:1(11Z)) => Cytidine monophosphate + Hydrogen Ion + PGP(14:1(11Z)/18:1(11Z)); catalysed by CDP-diacylglycerol--glycerol-3-phosphate 3-phosphatidyltransferase (PGS1); EC 2.7.8.5
8. Water + PGP(14:1(11Z)/18:1(11Z)) => PG(14:1(11Z)/18:1(11Z)) + Phosphate; catalysed by Phosphatidylglycerophosphatase GEP4, mitochondrial (GEP4); EC 3.1.3.27
9. PG(14:1(11Z)/18:1(11Z)) + CDP-DG(18:1(11Z)/18:1(11Z)) => Cytidine monophosphate + Hydrogen Ion + CL(14:1(11Z)/18:1(11Z)/18:1(11Z)/18:1(11Z)); catalysed by Cardiolipin synthase (CMP-forming) (CRD1); EC 2.7.8.41
10. CL(14:1(11Z)/18:1(11Z)/18:1(11Z)/18:1(11Z)) => CL(14:1(11Z)/18:1(11Z)/18:1(11Z)/18:1(11Z)) (the change is not specified)
11. CL(14:1(11Z)/18:1(11Z)/18:1(11Z)/18:1(11Z)) => 1-MLCL(0:0/16:0/16:0/16:0); catalysed by lipase Cldp1 (CENPK1137D_3078)
12. 1-MLCL(0:0/16:0/16:0/16:0) => 2-MLCL(16:0/16:0/16:0/0:0)
13. 2-MLCL(16:0/16:0/16:0/0:0) => 2-MLCL(16:0/16:0/16:0/0:0) (the change is not specified)
14. 2-MLCL(16:0/16:0/16:0/0:0) => CL(14:1(11Z)/18:1(11Z)/18:1(11Z)/18:1(11Z)); catalysed by transacylase Taz1p (CENPK1137D_1833)

Proteins:
Glycerol-3-phosphate O-acyltransferase 2 (GPT2, P36148); Glycerol-3-phosphate O-acyltransferase 1 (SCT1, P32784); acyl-CoA:lyso-phospholipid acyltransferase (ALE1, Q08548); Probable 1-acyl-sn-glycerol-3-phosphate acyltransferase (SLC1, P33333); Lipase 4 (TGL4, P36165); Lysophosphatidic acid:oleoyl-CoA acyltransferase 1 (LOA1, Q06508); Lipase 5 (TGL5, Q12043); CDP-diacylglycerol--glycerol-3-phosphate 3-phosphatidyltransferase (PGS1, P25578); Phosphatidate cytidylyltransferase, mitochondrial (TAM41, P53230); Phosphatidylglycerophosphatase GEP4, mitochondrial (GEP4, P38812); Protein UPS1, mitochondrial (UPS1, Q05776); Mitochondrial distribution and morphology protein 34 (MDM34, P53083); Phosphatidate cytidylyltransferase (CDS1, P38221); Mitochondrial distribution and morphology protein 35 (MDM35, O60200); Maintenance of mitochondrial morphology protein 1 (MMM1, P41800); Mitochondrial distribution and morphology protein 10 (MDM10, P18409); Mitochondrial distribution and morphology protein 12 (MDM12, Q92328); Cardiolipin synthase (CMP-forming) (CRD1, Q07560); lipase Cldp1 (CENPK1137D_3078, N1P9W4); transacylase Taz1p (CENPK1137D_1833, N1NWI7)

Metabolites:
(2E)-Hexadecenoyl-CoA; 1-MLCL(0:0/16:0/16:0/16:0); 1-palmitoylglycerol 3-phosphate; 2-MLCL(16:0/16:0/16:0/0:0); CDP-DG(14:1(11Z)/18:1(11Z)); CDP-DG(18:1(11Z)/18:1(11Z)); CL(14:1(11Z)/18:1(11Z)/18:1(11Z)/18:1(11Z)); Coenzyme A; Cytidine monophosphate; Cytidine triphosphate; Glycerol 3-phosphate; Glycerone phosphate; Hydrogen Ion; NADP; NADPH; PA(14:1(11Z)/18:1(11Z)); PG(14:1(11Z)/18:1(11Z)); PGP(14:1(11Z)/18:1(11Z)); Palmityl-CoA; Phosphate; Pyrophosphate; Water

References:
PMID 8196651, PMID 7961476, PMID 15210723, PMID 7476212, PMID 8789261, PMID 9169874, PMID 11544256, PMID 8196765, PMID 24374639, PMID 7608137, PMID 1332308, PMID 8972579, PMID 820316